Organism: Mus musculus
Category: Metabolite Pathway / Metabolic

## Metabolites
Coenzyme A; DG(i-21:0/i-14:0/0:0); Dihydroxyacetone phosphate; Glycerol 3-phosphate; Hydrogen Ion; Isoheneicosanoyl-CoA; Isotetradecanoyl-CoA; LysoPA(i-21:0/0:0); NAD; NADH; PA(i-21:0/i-14:0); Phosphate; TG(i-21:0/i-14:0/13:0); Tridecanoyl-CoA; Water

## Summary
A triglyceride (TG, triacylglycerol, TAG, or triacylglyceride) is an ester derived from glycerol and three fatty acids. Triglycerides are the main constituents of body fat in humans and other animals, as well as vegetable fat. They are also present in the blood to enable the bidirectional transference of adipose fat and blood glucose from the liver, and are a major component of human skin oils. (Wikipedia) De novo biosynthesis of triglycerides is also known as the phosphatidic acid pathway, and it is mainly associated with the liver and adipose tissue. All membrane-localized enzymes are coloured dark green in the image. First, dihydroxyacetone phosphate (or glycerone phosphate) from glycolysis is used by the cytosolic enzyme glycerol-3-phosphate dehydrogenase [NAD(+)] to synthesize sn-glycerol 3-phosphate. Second, the mitochondrial outer membrane enzyme glycerol-3-phosphate acyltransferase esterifies an acyl-group to the sn-1 position of sn-glycerol 3-phosphate to form 1-acyl-sn-glycerol 3-phosphate (lysophosphatidic acid or LPA). The next three steps are localized to the endoplasmic reticulum membrane. The enzyme 1-acyl-sn-glycerol-3-phosphate acyltransferase converts LPA into phosphatidic acid (1,2-diacyl-sn-glycerol 3-phosphate) by esterifying an acyl-group to the sn-2 position of the glycerol backbone. Next, magnesium-dependent phosphatidate phosphatase catalyzes the conversion of phosphatidic acid into diacylglycerol. Last, the enzyme diacylglycerol O-acyltransferase synthesizes triacylglycerol from diacylglycerol and a fatty acyl-CoA.

## References
PMID 3027100, PMID 3755721, PMID 3015943, PMID 1721057, PMID 16682971, PMID 16141072, PMID 9299423, PMID 14656967, PMID 15367102, PMID 11792863, PMID 11138012, PMID 9789033

Pathway: De Novo Triacylglycerol Biosynthesis TG(i-21:0/i-14:0/13:0) (SMP0148506)